# Nucleotide metabolism - Drosophila willistoni
KEGG pathway dwi01232
Organism: Drosophila willistoni (Eukaryotes > Animals > Insects > Diptera)
Projected from a reference pathway through KEGG orthologs, so not all of it need apply to this organism.
Class: Pathway map

Deoxyribonucleotide biosynthesis, ADP/GDP/CDP/UDP => dATP/dGTP/dCTP/dUTP (module M00053, complete in this genome):
1. ADP => dADP. dADP + Thioredoxin disulfide + H2O <=> Thioredoxin + ADP (R02017, EC 1.17.4.1). Catalysed by ribonucleoside-diphosphate reductase subunit M1: RnrL (6652768); ribonucleoside-diphosphate reductase subunit M2: RnrS (6643235).
2. dADP <=> dATP. ATP + dADP <=> ADP + dATP (R01137, EC 2.7.4.6). Catalysed by nucleoside-diphosphate kinase: awd (6648171), 6650722, nmdyn-D7 (6651049), nmdyn-D6 (6652880).
3. New starting compound: GDP => dGDP. dGDP + Thioredoxin disulfide + H2O <=> GDP + Thioredoxin (R02019, EC 1.17.4.1). Catalysed by ribonucleoside-diphosphate reductase subunit M1: RnrL; ribonucleoside-diphosphate reductase subunit M2: RnrS.
4. dGDP <=> dGTP. ATP + dGDP <=> ADP + dGTP (R01857, EC 2.7.4.6). Catalysed by nucleoside-diphosphate kinase: awd, 6650722, nmdyn-D7, nmdyn-D6.
5. New starting compound: CDP => dCDP. dCDP + Thioredoxin disulfide + H2O <=> Thioredoxin + CDP (R02024, EC 1.17.4.1). Catalysed by ribonucleoside-diphosphate reductase subunit M1: RnrL; ribonucleoside-diphosphate reductase subunit M2: RnrS.
6. dCDP <=> dCTP. ATP + dCDP <=> ADP + dCTP (R02326, EC 2.7.4.6). Catalysed by nucleoside-diphosphate kinase: awd, 6650722, nmdyn-D7, nmdyn-D6.
7. New starting compound: UDP <=> dUDP. dUDP + Thioredoxin disulfide + H2O <=> Thioredoxin + UDP (R02018, EC 1.17.4.1). Catalysed by ribonucleoside-diphosphate reductase subunit M1: RnrL; ribonucleoside-diphosphate reductase subunit M2: RnrS.
8. dUDP <=> dUTP. ATP + dUDP <=> ADP + dUTP (R02331, EC 2.7.4.6). Catalysed by nucleoside-diphosphate kinase: awd, 6650722, nmdyn-D7, nmdyn-D6.

Adenine ribonucleotide degradation, AMP => Urate (module M00958, complete in this genome):
1. AMP => IMP. AMP + H2O <=> IMP + Ammonia (R00181, EC 3.5.4.6). Catalysed by AMP deaminase: 6648706.
2. IMP => Inosine. IMP + H2O <=> Inosine + Orthophosphate (R01126, EC 3.1.3.5). Catalysed by 5'-nucleotidase: 6637999, Nt5b (6648255); 5'-nucleotidase: 111519581, 6652148, veil (6652150).
3. From the substrate of step 1: AMP => Adenosine. AMP + H2O <=> Adenosine + Orthophosphate (R00183, EC 3.1.3.5). Catalysed by 5'-nucleotidase: 6637999, Nt5b; 5'-nucleotidase: 111519581, 6652148, veil.
4. Adenosine => Inosine. Adenosine + H2O <=> Inosine + Ammonia (R01560, EC 3.5.4.4). Catalysed by adenosine deaminase CECR1: Adgf-E (6639844), Adgf-A2 (6646306), Adgf-A (6646307), Adgf-B (6646308), Adgf-D (6650402), Adgf-C (6650403).
5. Inosine <=> Hypoxanthine. Inosine + Orthophosphate <=> Hypoxanthine + alpha-D-Ribose 1-phosphate (R01863, EC 2.4.2.1). Catalysed by purine-nucleoside phosphorylase: 6645155, 6652195.
6. Hypoxanthine => Xanthine. Hypoxanthine + NAD+ + H2O <=> Xanthine + NADH + H+ (R01768, EC 1.17.1.4). Catalysed by xanthine dehydrogenase/oxidase: AOX3 (6647368), AOX2 (6647369), AOX1 (6647370), ry (6648051). Alternatively: Hypoxanthine + Oxygen + H2O <=> Xanthine + Hydrogen peroxide (R01769, EC 1.17.3.2). Catalysed by xanthine dehydrogenase/oxidase: AOX3, AOX2, AOX1, ry.
7. Xanthine => Urate. Xanthine + NAD+ + H2O <=> Urate + NADH + H+ (R02103, EC 1.17.1.4). Catalysed by xanthine dehydrogenase/oxidase: AOX3, AOX2, AOX1, ry. Alternatively: Xanthine + H2O + Oxygen <=> Urate + Hydrogen peroxide (R02107, EC 1.17.3.2). Catalysed by xanthine dehydrogenase/oxidase: AOX3, AOX2, AOX1, ry.

Pyrimidine deoxyribonucleotide biosynthesis, UDP => dTTP (module M00938, complete in this genome):
1. UDP <=> dUDP. Reaction R02018 (RnrL, RnrS), as in step 7 of module M00053.
2. dUDP <=> dUTP. Reaction R02331 (awd, 6650722, nmdyn-D7, nmdyn-D6), as in step 8 of module M00053.
3. dUTP => dUMP. dUTP + H2O <=> dUMP + Diphosphate (R02100, EC 3.6.1.23). Catalysed by dUTP diphosphatase: dUTPase (6644936).
4. dUMP => dTMP. dUMP + 5,10-Methylenetetrahydrofolate <=> Dihydrofolate + dTMP (R02101, EC 2.1.1.45). Catalysed by thymidylate synthase: 6651868.
5. dTMP => dTDP. ATP + dTMP <=> ADP + dTDP (R02094, EC 2.7.4.9). Catalysed by dTMP kinase: 6643248.
6. dTDP <=> dTTP. ATP + dTDP <=> ADP + dTTP (R02093, EC 2.7.4.6). Catalysed by nucleoside-diphosphate kinase: awd, 6650722, nmdyn-D7, nmdyn-D6.

Guanine ribonucleotide biosynthesis, IMP => GDP,GTP (module M00050, complete in this genome):
1. IMP => Xanthosine 5'-phosphate. IMP + NAD+ + H2O <=> Xanthosine 5'-phosphate + NADH + H+ (R01130, EC 1.1.1.205). Catalysed by IMP dehydrogenase: ras (6638048).
2. Xanthosine 5'-phosphate => GMP. ATP + Xanthosine 5'-phosphate + Ammonia <=> AMP + Diphosphate + GMP (R01230, EC 6.3.5.2). Catalysed by GMP synthase (glutamine-hydrolysing): bur (6646613). Alternatively: ATP + Xanthosine 5'-phosphate + L-Glutamine + H2O <=> AMP + Diphosphate + GMP + L-Glutamate (R01231, EC 6.3.5.2). Catalysed by GMP synthase (glutamine-hydrolysing): bur.
3. GMP <=> GDP. ATP + GMP <=> ADP + GDP (R00332, EC 2.7.4.8). Catalysed by guanylate kinase: 6639149.
4. GDP <=> GTP. ATP + GDP <=> ADP + GTP (R00330, EC 2.7.4.6). Catalysed by nucleoside-diphosphate kinase: awd, 6650722, nmdyn-D7, nmdyn-D6.

Pyrimidine ribonucleotide biosynthesis, UMP => UDP/UTP,CDP/CTP (module M00052, complete in this genome):
1. UMP <=> UDP. ATP + UMP <=> ADP + UDP (R00158, EC 2.7.4.14). Catalysed by UMP-CMP kinase: Dak1 (6651186).
2. UDP <=> UTP. ATP + UDP <=> ADP + UTP (R00156, EC 2.7.4.6). Catalysed by nucleoside-diphosphate kinase: awd, 6650722, nmdyn-D7, nmdyn-D6.
3. UTP => CTP. ATP + UTP + Ammonia <=> ADP + Orthophosphate + CTP (R00571, EC 6.3.4.2). Catalysed by CTP synthase: Ctps (6645980). Alternatively: ATP + UTP + L-Glutamine + H2O <=> ADP + Orthophosphate + CTP + L-Glutamate (R00573, EC 6.3.4.2). Catalysed by CTP synthase: Ctps.
4. CTP <=> CDP. ATP + CDP <=> ADP + CTP (R00570, EC 2.7.4.6). Catalysed by nucleoside-diphosphate kinase: awd, 6650722, nmdyn-D7, nmdyn-D6.

Adenine ribonucleotide biosynthesis, IMP => ADP,ATP (module M00049, complete in this genome):
1. IMP => N6-(1,2-Dicarboxyethyl)-AMP. GTP + IMP + L-Aspartate <=> GDP + Orthophosphate + N6-(1,2-Dicarboxyethyl)-AMP (R01135, EC 6.3.4.4). Catalysed by adenylosuccinate synthase: Adss (6649587).
2. N6-(1,2-Dicarboxyethyl)-AMP => AMP. N6-(1,2-Dicarboxyethyl)-AMP <=> Fumarate + AMP (R01083, EC 4.3.2.2). Catalysed by adenylosuccinate lyase: Adsl (6651618).
3. AMP <=> ADP. ATP + AMP <=> 2 ADP (R00127, EC 2.7.4.3). Catalysed by adenylate kinase: 124459656, Ak2 (6640169), 6645207; adenylate kinase: Ak6 (6652375).
4. ADP <=> ATP. ATP + NDP <=> ADP + Nucleoside triphosphate (R00331, EC 2.7.4.6). Catalysed by nucleoside-diphosphate kinase: awd, 6650722, nmdyn-D7, nmdyn-D6.

Guanine ribonucleotide degradation, GMP => Urate (module M00959, complete in this genome):
1. GMP => Guanosine. GMP + H2O <=> Guanosine + Orthophosphate (R01227, EC 3.1.3.5). Catalysed by 5'-nucleotidase: 6637999, Nt5b; 5'-nucleotidase: 111519581, 6652148, veil.
2. Guanosine <=> Guanine. Guanosine + Orthophosphate <=> Guanine + alpha-D-Ribose 1-phosphate (R02147, EC 2.4.2.1). Catalysed by purine-nucleoside phosphorylase: 6645155, 6652195.
3. Guanine => Xanthine. Guanine + H2O <=> Xanthine + Ammonia (R01676, EC 3.5.4.3). Catalysed by guanine deaminase: DhpD (6647156).
4. Xanthine => Urate. Reaction R02103 (AOX3, AOX2, AOX1, ry), as in step 7 of module M00958. Alternatively: Reaction R02107 (AOX3, AOX2, AOX1, ry), as in step 7 of module M00958.

Further reactions:
- Adenine <=> AMP. AMP + Diphosphate <=> Adenine + 5-Phospho-alpha-D-ribose 1-diphosphate (R00190, EC 2.4.2.7). Catalysed by adenine phosphoribosyltransferase: Aprt (6643089).
- GDP => GMP. GDP + H2O <=> GMP + Orthophosphate (R00328, EC 3.6.1.6). Catalysed by ectonucleoside triphosphate diphosphohydrolase 5/6: NTPase (6646760); soluble calcium-activated nucleotidase 1: 6646894.
- Deoxyguanosine => dGMP. ATP + Deoxyguanosine <=> ADP + dGMP (R01967, EC 2.7.1.145). Catalysed by deoxynucleoside kinase: 6647251.
- dGMP => Deoxyguanosine. dGMP + H2O <=> Deoxyguanosine + Orthophosphate (R01968, EC 3.1.3.5). Catalysed by 5'-nucleotidase: 6637999, Nt5b; 5'-nucleotidase: 111519581, 6652148, veil.
- Deoxyguanosine <=> Guanine. Deoxyguanosine + Orthophosphate <=> Guanine + 2-Deoxy-D-ribose 1-phosphate (R01969, EC 2.4.2.1). Catalysed by purine-nucleoside phosphorylase: 6645155, 6652195.
- dGMP <=> dGDP. ATP + dGMP <=> ADP + dGDP (R02090, EC 2.7.4.8). Catalysed by guanylate kinase: 6639149.
- UMP => Uridine. UMP + H2O <=> Uridine + Orthophosphate (R00963, EC 3.1.3.5). Catalysed by 5'-nucleotidase: 6637999, Nt5b; 5'-nucleotidase: 111519581, 6652148, veil.
- Uridine => UMP. ATP + Uridine <=> ADP + UMP (R00964, EC 2.7.1.48). Catalysed by uridine kinase: l(2)k01209 (6640302), Uck (6649442).
- Uridine => UMP. GTP + Uridine <=> GDP + UMP (R00968, EC 2.7.1.48). Catalysed by uridine kinase: l(2)k01209, Uck.
- Uridine <=> Uracil. Uridine + Orthophosphate <=> Uracil + alpha-D-Ribose 1-phosphate (R01876, EC 2.4.2.3). Catalysed by uridine phosphorylase: 6642201, 6647710, 6647711, 6648178.
- CMP => Cytidine. CMP + H2O <=> Cytidine + Orthophosphate (R00511, EC 3.1.3.5, 3.1.3.91). Catalysed by 5'-nucleotidase: 6637999, Nt5b; 5'-nucleotidase: 111519581, 6652148, veil; 7-methylguanosine nucleotidase: cN-IIIB (6640922).
- Cytidine => CMP. ATP + Cytidine <=> ADP + CMP (R00513, EC 2.7.1.48). Catalysed by uridine kinase: l(2)k01209, Uck.
- CMP <=> CDP. ATP + CMP <=> ADP + CDP (R00512, EC 2.7.4.14). Catalysed by UMP-CMP kinase: Dak1.
- Cytidine => CMP. GTP + Cytidine <=> GDP + CMP (R00517, EC 2.7.1.48). Catalysed by uridine kinase: l(2)k01209, Uck.
- Cytidine => Uridine. Cytidine + H2O <=> Uridine + Ammonia (R01878, EC 3.5.4.5). Catalysed by cytidine deaminase: 6642205, 6642206.
- dCMP => dUMP. dCMP + H2O <=> dUMP + Ammonia (R01663, EC 3.5.4.12). Catalysed by dCMP deaminase: 6638851.
- dUMP => dUDP. ATP + dUMP <=> ADP + dUDP (R02098, EC 2.7.4.9). Catalysed by dTMP kinase: 6643248.
- dUMP => Deoxyuridine. dUMP + H2O <=> Deoxyuridine + Orthophosphate (R02102, EC 3.1.3.5). Catalysed by 5'-nucleotidase: 6637999, Nt5b; 5'-nucleotidase: 111519581, 6652148, veil.
- Deoxyuridine => dUMP. ATP + Deoxyuridine <=> ADP + dUMP (R02099, EC 2.7.1.145). Catalysed by deoxynucleoside kinase: 6647251.
- dCMP => Deoxycytidine. dCMP + H2O <=> Deoxycytidine + Orthophosphate (R01664, EC 3.1.3.5). Catalysed by 5'-nucleotidase: 6637999, Nt5b; 5'-nucleotidase: 111519581, 6652148, veil.
- Deoxycytidine => dCMP. ATP + Deoxycytidine <=> ADP + dCMP (R01666, EC 2.7.1.145). Catalysed by deoxynucleoside kinase: 6647251.
- dCMP <=> dCDP. ATP + dCMP <=> ADP + dCDP (R01665, EC 2.7.4.14). Catalysed by UMP-CMP kinase: Dak1.
- Deoxycytidine => Deoxyuridine. Deoxycytidine + H2O <=> Deoxyuridine + Ammonia (R02485, EC 3.5.4.5). Catalysed by cytidine deaminase: 6642205, 6642206.
- dTMP => Thymidine. dTMP + H2O <=> Thymidine + Orthophosphate (R01569, EC 3.1.3.5). Catalysed by 5'-nucleotidase: 6637999, Nt5b; 5'-nucleotidase: 111519581, 6652148, veil.
- Thymidine => dTMP. ATP + Thymidine <=> ADP + dTMP (R01567, EC 2.7.1.145). Catalysed by deoxynucleoside kinase: 6647251.
- Adenosine <=> AMP. ATP + Adenosine <=> ADP + AMP (R00185, EC 2.7.1.20). Catalysed by adenosine kinase: Adk2 (6639513), Adk3 (6640276), Adk1 (6648147).
- Adenosine <=> Adenine. Adenosine + Orthophosphate <=> Adenine + alpha-D-Ribose 1-phosphate (R01561, EC 2.4.2.1). Catalysed by purine-nucleoside phosphorylase: 6645155, 6652195.
- Xanthosine 5'-phosphate => Xanthosine. Xanthosine 5'-phosphate + H2O <=> Xanthosine + Orthophosphate (R02719, EC 3.1.3.5). Catalysed by 5'-nucleotidase: 6637999, Nt5b; 5'-nucleotidase: 111519581, 6652148, veil.
- Xanthosine <=> Xanthine. Xanthosine + Orthophosphate <=> Xanthine + alpha-D-Ribose 1-phosphate (R02297, EC 2.4.2.1). Catalysed by purine-nucleoside phosphorylase: 6645155, 6652195.
- ATP => ADP. ATP + H2O <=> ADP + Orthophosphate (R00086, EC 3.6.1.15). Catalysed by nucleoside-triphosphatase: 6645644.
- XTP => Xanthosine 5'-phosphate. XTP + H2O <=> Xanthosine 5'-phosphate + Diphosphate (R02720, EC 3.6.1.66). Catalysed by XTP/dITP diphosphohydrolase: 6644302.
- dIDP <=> dITP. ATP + dIDP <=> ADP + dITP (R03530, EC 2.7.4.6). Catalysed by nucleoside-diphosphate kinase: awd, 6650722, nmdyn-D7, nmdyn-D6.
- dITP => 2'-Deoxyinosine 5'-phosphate. dITP + H2O <=> 2'-Deoxyinosine 5'-phosphate + Diphosphate (R03531, EC 3.6.1.66). Catalysed by XTP/dITP diphosphohydrolase: 6644302.
- 2'-Deoxyinosine 5'-phosphate => Deoxyinosine. 2'-Deoxyinosine 5'-phosphate + H2O <=> Deoxyinosine + Orthophosphate (R12958, EC 3.1.3.5). Catalysed by 5'-nucleotidase: 6637999, Nt5b; 5'-nucleotidase: 111519581, 6652148, veil.
- Deoxyinosine <=> Hypoxanthine. Deoxyinosine + Orthophosphate <=> Hypoxanthine + 2-Deoxy-D-ribose 1-phosphate (R02748, EC 2.4.2.1). Catalysed by purine-nucleoside phosphorylase: 6645155, 6652195.
- IDP <=> ITP. ATP + IDP <=> ADP + ITP (R00722, EC 2.7.4.6). Catalysed by nucleoside-diphosphate kinase: awd, 6650722, nmdyn-D7, nmdyn-D6.
- IDP => IMP. IDP + H2O <=> IMP + Orthophosphate (R00961, EC 3.6.1.6). Catalysed by ectonucleoside triphosphate diphosphohydrolase 5/6: NTPase; soluble calcium-activated nucleotidase 1: 6646894.
- dAMP <=> dADP. ATP + dAMP <=> ADP + dADP (R01547, EC 2.7.4.3). Catalysed by adenylate kinase: 124459656, Ak2, 6645207; adenylate kinase: Ak6.
- dAMP => Deoxyadenosine. dAMP + H2O <=> Deoxyadenosine + Orthophosphate (R02088, EC 3.1.3.5). Catalysed by 5'-nucleotidase: 6637999, Nt5b; 5'-nucleotidase: 111519581, 6652148, veil.
- Deoxyadenosine => dAMP. ATP + Deoxyadenosine <=> ADP + dAMP (R02089, EC 2.7.1.145). Catalysed by deoxynucleoside kinase: 6647251.
- Deoxyadenosine => Deoxyinosine. Deoxyadenosine + H2O <=> Deoxyinosine + Ammonia (R02556, EC 3.5.4.4). Catalysed by adenosine deaminase CECR1: Adgf-E, Adgf-A2, Adgf-A, Adgf-B, Adgf-D, Adgf-C.
- Deoxyadenosine <=> Adenine. Deoxyadenosine + Orthophosphate <=> Adenine + 2-Deoxy-D-ribose 1-phosphate (R02557, EC 2.4.2.1). Catalysed by purine-nucleoside phosphorylase: 6645155, 6652195.

Modules complete in this genome:
- Adenine ribonucleotide biosynthesis, IMP => ADP,ATP (M00049)
- Guanine ribonucleotide biosynthesis, IMP => GDP,GTP (M00050)
- Pyrimidine ribonucleotide biosynthesis, UMP => UDP/UTP,CDP/CTP (M00052)
- Deoxyribonucleotide biosynthesis, ADP/GDP/CDP/UDP => dATP/dGTP/dCTP/dUTP (M00053)
- Pyrimidine deoxyribonucleotide biosynthesis, UDP => dTTP (M00938)
- Guanine ribonucleotide degradation, GMP => Urate (M00959)
- Adenine ribonucleotide degradation, AMP => Urate (M00958)
